Taurine and hypotaurine metabolism in Streptomyces venezuelae (strain ATCC 10712 / CBS 650.69 / DSM 40230 / JCM 4526 / NBRC 13096 / PD 04745)
Subsystem of Path2Models BMID000000142204, a genome-scale metabolic model of Streptomyces venezuelae (strain ATCC 10712 / CBS 650.69 / DSM 40230 / JCM 4526 / NBRC 13096 / PD 04745). It holds 9 reactions and 13 genes.
The model assigns no subsystems; reactions are grouped by the KEGG pathway of their KEGG reaction, so a group may be only a fragment of its pathway. Arrows are two-way because the pipeline did not curate directions.

reaction | equation | compartment | EC | gene rule | PMID
MNXR621_i: L-Alanine:NAD+ oxidoreductase (deaminating) | H2O + L-alanine zwitterion + NAD(+) <-> H(+) + NADH(2-) + NH4(+) + pyruvate | intracellular | 1.4.1.1 | SVEN_1407 or SVEN_1613 or SVEN_4664 | -
MNXR32818_i: L-glutamate:NAD+ oxidoreductase (deaminating) | H2O + NAD(+) + L-glutamate <-> H(+) + NADH(2-) + NH4(+) + 2-oxoglutarate | intracellular | 1.4.1.2, 1.4.1.3, 1.4.1.4 | SVEN_2743 or SVEN_6462 or SVEN_1676 or SVEN_1677 | -
MNXR4987_i: Taurine, 2-oxoglutarate:O2 oxidoreductase (sulfite-forming) | CO(2) + ammonioacetaldehyde + succinate(2-) + HSO(3)(-) <-> 2-oxoglutarate + taurine + dioxygen | intracellular | 1.14.11.17 | SVEN_6759 | -
MNXR33690_i: taurine:2-oxoglutarate aminotransferase | 2-oxoglutarate + taurine <-> sulfoacetaldehyde + L-glutamate | intracellular | 2.6.1.55 | SVEN_3379 | -
MNXR3211_i: 3-Sulfo-L-alanine carboxy-lyase (taurine-forming) | H(+) + L-cysteate(1-) <-> CO(2) + taurine | intracellular | 4.1.1.-, 4.1.1.15, 4.1.1.29 | SVEN_3266 | -
MNXR215_i: 3-Sulfino-L-alanine carboxy-lyase | H(+) + 3-sulfino-L-alanine <-> CO(2) + hypotaurine zwitterion | intracellular | 4.1.1.15, 4.1.1.29 | SVEN_3266 | -
MNXR59275_i: (5-L-glutamyl)-peptide:taurine 5-glutamyltransferase | taurine + (5-L-Glutamyl)-peptide <-> a peptide + 5-Glutamyl-taurine | intracellular | 2.3.2.2 | SVEN_6155 | -
MNXR4502_i: acetyl-CoA:phosphate acetyltransferase | CoA + acetyl phosphate(2-) <-> acetyl-CoA(4-) + phosphate | intracellular | 2.3.1.8 | SVEN_5077 | -
MNXR390_i: ATP:acetate phosphotransferase | acetyl phosphate(2-) + ADP <-> acetate + ATP | intracellular | 2.7.2.1, 2.7.2.15 | SVEN_5076 | -

Genes: SVEN_1407, SVEN_1613, SVEN_4664, SVEN_2743, SVEN_6462, SVEN_1676, SVEN_1677, SVEN_6759, SVEN_5077, SVEN_3266, SVEN_6155, SVEN_5076, SVEN_3379